One subsystem of bin_196 (David-Lee86/min-com-choc), a genome-scale metabolic model of an organism or community that the file does not name: 3 reactions and 6 genes.

1. RXN-8629
   a [glycine-cleavage complex H protein] N6-dihydrolipoyl-L-lysine + NAD+ <-> a [glycine-cleavage complex H protein] N6-[(R)-lipoyl]-L-lysine + NADH + H+  (cytosol)

2. P-protein
   glycine + a [glycine-cleavage complex H protein] N6-[(R)-lipoyl]-L-lysine + H+ <-> a [glycine-cleavage complex H protein] N6-aminomethyldihydrolipoyl-L-lysine + CO2  (cytosol)
   Genes: (bin_196_contig70_1722_2150_+) or (bin_196_contig70_2201_2872_+) or (bin_196_contig70_3495_3653_+) or (bin_196_contig70_1414_1764_+) or (bin_196_contig70_2947_3321_+)

3. S-aminomethyldihydrolipoylprotein:(6S)-tetrahydrofolate aminomethyltransferase (ammonia-forming)
   a [glycine-cleavage complex H protein] N6-aminomethyldihydrolipoyl-L-lysine + a tetrahydrofolate <-> a [glycine-cleavage complex H protein] N6-dihydrolipoyl-L-lysine + a 5,10-methylenetetrahydrofolate + ammonium  (cytosol)
   Genes: bin_196_contig70_1_420_+

Subsystem: glycine cleavage